# Glycolate and Glyoxylate Degradation II (PW560687)

Organism: Escherichia coli K-12
Category: Metabolic
Propagated by homology from PW002021

## Summary
Oxaloglycolate (2-Hydroxy-3-oxosuccinate) interacts with a tartrate dehydrogenase resulting in a L-tartrate. L-tartrate then interacts with tartrate dehydrogenase resulting in a Oxaloacetate. Oxaloacetate and acetyl-coa interact to result in a citrate which is processed by a aconitate hydratase resulting in a cis-Aconitate and further more into a isocitrate which will eventually be procressed into a glyoxylic acid. Glyoxylic acid can either be metabolized into L-malic acid by a reaction with acetyl-CoA and Water through a malate synthase G which also releases hydrogen ion and Coenzyme A. L-malic acid is then incorporated into the TCA cycle. Glyoxylic acid can also be metabolized by glyoxylate carboligase, releasing a carbon dioxide and tartronate semialdehyde. The latter compound is then reduced by an NADH driven tartronate semialdehyde reductase 2 resulting in glyceric acid. Glyceric acid is phosphorylated by a glycerate kinase 2 resulting in a 3-phosphoglyceric acid. This compound is then integrated into various other pathways: cysteine biosynthesis, serine biosynthesis and glycolysis and pyruvate dehydrogenase.